Xylene degradation in Stigmatella aurantiaca (strain DW4/3-1)
Subsystem of Path2Models BMID000000141424, a genome-scale metabolic model of Stigmatella aurantiaca (strain DW4/3-1). It holds 6 reactions and 12 genes.
The model assigns no subsystems; reactions are grouped by the KEGG pathway of their KEGG reaction, so a group may be only a fragment of its pathway. Arrows are two-way because the pipeline did not curate directions.

- H(+) + 5-methyl-2-oxo-3-hexene-1,6-dioate <-> CO(2) + 2-Hydroxy-cis-hex-2,4-dienoate in the intracellular. 2-Oxo-5-methyl-cis-muconate carboxy-lyase (EC 4.1.1.77), encoded by STAUR_2722. KEGG R05374.
- 2-Hydroxy-cis-hex-2,4-dienoate + H2O <-> 4-hydroxy-2-oxohexanoate in the intracellular. R05297 (EC 4.2.1.132, 4.2.1.80), no gene assigned. KEGG R05297, R05864.
- pyruvate + propanal <-> 4-hydroxy-2-oxohexanoate in the intracellular. R05298 (EC 4.1.3.-, 4.1.3.39), no gene assigned. KEGG R05298.
- H(+) + NADH(2-) + dioxygen + p-cumate <-> cis-5,6-dihydroxy-4-isopropylcyclohexa-1,3-dienecarboxylate + NAD(+) in the intracellular. R05247 (EC 1.13.11.-, 1.14.12.-), encoded by STAUR_3513. KEGG R05247.
- H2O + 2-Hydroxy-5-methyl-cis,cis-muconic semialdehyde + NAD(+) <-> H(+) + H(+) + NADH(2-) + 2-Hydroxy-5-methyl-cis,cis-muconate in the intracellular. 2-hydroxy-5-methyl-cis,cis-muconic semialdehyde:NAD+ 6-oxidoreductase (EC 1.2.1.32), encoded by STAUR_2723. KEGG R05353.
- H(+) + NADH(2-) + acetyl-CoA(4-) <-> CoA + acetaldehyde + NAD(+) in the intracellular. acetaldehyde:NAD+ oxidoreductase (CoA-acetylating) (EC 1.2.1.10), encoded by MetaCyc_GCZI_1090_MONOMER or MetaCyc_GCZI_1586_MONOMER or MetaCyc_GCZI_2162_MONOMER or MetaCyc_GCZI_3216_MONOMER or MetaCyc_GCZI_3536_MONOMER or MetaCyc_GCZI_7780_MONOMER or MetaCyc_GCZI_7781_MONOMER or MetaCyc_GCZI_7791_MONOMER or MetaCyc_GCZI_8009_MONOMER. KEGG R00228.